PWY-8142 in an organism or community that the file does not name
Subsystem of bin1 (pavan-kumar-s/community_modelling), a genome-scale metabolic model of an organism or community that the file does not name. It holds 7 reactions and 1 gene.

1. D-Glucono-1,5-lactone lactonohydrolase, EC 3.1.1.17
   H2O + Gluconolactone => H+ + GLCN  (cytosol)

2. L-Arabinono-1,5-lactone lactonohydrolase, EC 3.1.1.17
   H2O + L-Arabinono-1,5-lactone => H+ + L-Arabinonate  (cytosol)

3. L-Gulono-1,4-lactone lactonohydrolase, EC 3.1.1.17
   H2O + L-Gulonolactone <=> H+ + Gulonate  (cytosol)

4. L-Gulonate:NADP+ 6-oxidoreductase, EC 1.1.1.19
   NADP + Gulonate <=> H+ + NADPH + Glucuronate  (cytosol)
   Genes: NODE_3_145785_146813

5. L-Gulonate:NADP+ 6-oxidoreductase, EC 1.1.1.19
   NADP + Gulonate <=> H+ + NADPH + beta-D-Glucuronic acid  (cytosol)
   Genes: NODE_3_145785_146813

6. epsilon-Caprolactone lactonohydrolase, EC 3.1.1.17
   H2O + 2-Oxepanone => H+ + 6-Hydroxyhexanoate  (cytosol)

7. L-Dehydroascorbate lactonohydrolase, EC 3.1.1.17
   H2O + Dehydroascorbate => 2,3-Dioxo-L-gulonate  (cytosol)